One subsystem of all_models_refined (auz107/DS_Lab), a genome-scale metabolic model of Cryptosporidium hominis: 5 reactions.
The model file names no subsystems; reactions are grouped by the subsystem or pathway that their identifiers have in BiGG, VMH, KEGG or MetaCyc, so a group may be only a fragment of its pathway.

1. 3-dehydroquinate dehydratase, irreversible, EC 4.2.1.10
   3-Dehydroquinate -> H2O + 3-Dehydroshikimate  (cytosol)

2. Shikimate kinase, EC 2.7.1.71
   ATP C10H12N5O13P3 + Shikimate -> H+ + ADP C10H12N5O10P2 + Shikimate 5-phosphate  (cytosol)

3. Tryptophan synthase (indoleglycerol phosphate), EC 4.2.1.20
   ser-L + C'-(3-Indolyl)-glycerol 3-phosphate -> H2O + trp-L + Glyceraldehyde 3-phosphate  (cytosol)

4. Tryptophan synthase (indoleglycerol phosphate), EC 4.1.2.8, 4.2.1.20
   C'-(3-Indolyl)-glycerol 3-phosphate -> Glyceraldehyde 3-phosphate + Indole  (cytosol)

5. Tryptophan synthase (indole), EC 4.2.1.122, 4.2.1.20
   ser-L + Indole -> H2O + trp-L  (cytosol)

Subsystem: Tyrosine, Tryptophan, and Phenylalanine Metabolism